A KEGG organism pathway
Organism: Methylobacterium sp. CLZ (Prokaryotes > Bacteria > Alphaproteobacteria > Methylobacterium)
Derived from the reference map by orthology, which does not show that the pathway is active here.
Only part of this genome's gene assignments is listed here. (part 2 of 3)

Reaction sequence 17 (genes listed for only part of it):
Step 1: Acetyl-CoA + Oxaloacetate <=> Citrate. Citrate + CoA <=> Acetyl-CoA + H2O + Oxaloacetate (R00351, EC 2.3.3.1). Catalysed by citrate synthase: gltA (CLZ_23490).
Step 2: Citrate <=> cis-Aconitate. Citrate <=> cis-Aconitate + H2O (R01325, EC 4.2.1.3). Catalysed by aconitate hydratase A / 2-methylisocitrate dehydratase: acnA (CLZ_11950).
Step 3: cis-Aconitate <=> Isocitrate. Isocitrate <=> cis-Aconitate + H2O (R01900, EC 4.2.1.3). Catalysed by aconitate hydratase A / 2-methylisocitrate dehydratase: acnA.
Step 4: Isocitrate <=> Glyoxylate. Reaction R00479.
Step 5: Acetyl-CoA + Glyoxylate => (S)-Malate. Reaction R00472 or R00473 then R10612.
Step 6: (S)-Malate <=> Oxaloacetate. (S)-Malate + NAD+ <=> Oxaloacetate + NADH + H+ (R00342, EC 1.1.1.37). Catalysed by malate dehydrogenase: mdh (CLZ_07380).

Reaction sequence 18:
Step 1: Chorismate <=> Prephenate (R01715, EC 5.4.99.5). Catalysed by chorismate mutase: CLZ_02795.
Step 2: Prephenate <=> Phenylpyruvate. Prephenate <=> Phenylpyruvate + H2O + CO2 (R01373, EC 4.2.1.51). Catalysed by prephenate dehydratase: CLZ_01770.
Step 3: Phenylpyruvate <=> L-Phenylalanine. L-Phenylalanine + 2-Oxoglutarate <=> Phenylpyruvate + L-Glutamate (R00694, EC 2.6.1.1, 2.6.1.9). Catalysed by aspartate aminotransferase: CLZ_09250; histidinol-phosphate aminotransferase: CLZ_07640.

Reaction sequence 19:
Step 1: Dimethylallyl diphosphate + Isopentenyl diphosphate <=> Geranyl diphosphate. Dimethylallyl diphosphate + Isopentenyl diphosphate <=> Diphosphate + Geranyl diphosphate (R01658, EC 2.5.1.1). Catalysed by farnesyl diphosphate synthase: CLZ_11400; geranylgeranyl diphosphate synthase, type II: CLZ_12430.
Step 2: Geranyl diphosphate + Isopentenyl diphosphate <=> trans,trans-Farnesyl diphosphate. Geranyl diphosphate + Isopentenyl diphosphate <=> Diphosphate + trans,trans-Farnesyl diphosphate (R02003, EC 2.5.1.10). Catalysed by farnesyl diphosphate synthase: CLZ_11400; geranylgeranyl diphosphate synthase, type II: CLZ_12430.
Step 3: trans,trans-Farnesyl diphosphate + Isopentenyl diphosphate <=> Geranylgeranyl diphosphate. trans,trans-Farnesyl diphosphate + Isopentenyl diphosphate <=> Diphosphate + Geranylgeranyl diphosphate (R02061, EC 2.5.1.29). Catalysed by geranylgeranyl diphosphate synthase, type II: CLZ_12430.

Reaction sequence 20 (genes listed for only part of it):
Step 1: L-Valine <=> 3-Methyl-2-oxobutanoic acid. Reaction R01214.
Step 2: 3-Methyl-2-oxobutanoic acid <=> 2-Dehydropantoate. 5,10-Methylenetetrahydrofolate + 3-Methyl-2-oxobutanoic acid + H2O <=> Tetrahydrofolate + 2-Dehydropantoate (R01226, EC 2.1.2.11). Catalysed by 3-methyl-2-oxobutanoate hydroxymethyltransferase: panB (CLZ_08070).
Step 3: 2-Dehydropantoate <=> (R)-Pantoate. (R)-Pantoate + NADP+ <=> 2-Dehydropantoate + NADPH + H+ (R02472, EC 1.1.1.169). Catalysed by 2-dehydropantoate 2-reductase: CLZ_09585, panE (CLZ_13410).
Step 4: New starting compound: L-Aspartate <=> beta-Alanine. Reaction R00489.
Step 5: (R)-Pantoate + beta-Alanine <=> Pantothenate. ATP + (R)-Pantoate + beta-Alanine <=> AMP + Diphosphate + Pantothenate (R02473, EC 6.3.2.1). Catalysed by pantoate--beta-alanine ligase: CLZ_10115.

Further reactions:
* 15-cis-Phytoene <=> all-trans-Phytofluene. 15-cis-Phytoene + Acceptor <=> all-trans-Phytofluene + Reduced acceptor (R09692, EC 1.3.99.28, 1.3.99.29, 1.3.99.31). Catalysed by phytoene desaturase: crtI (CLZ_13795), crtI (CLZ_15910).
* all-trans-Phytofluene <=> all-trans-zeta-Carotene. all-trans-Phytofluene + Acceptor <=> all-trans-zeta-Carotene + Reduced acceptor (R04787, EC 1.3.99.28, 1.3.99.29, 1.3.99.31). Catalysed by phytoene desaturase: crtI.
* all-trans-zeta-Carotene <=> all-trans-Neurosporene. all-trans-zeta-Carotene + Reduced acceptor + Oxygen <=> all-trans-Neurosporene + 2 H2O + Acceptor (R04798, EC 1.3.99.26, 1.3.99.28, 1.3.99.31). Catalysed by phytoene desaturase: crtI.
* all-trans-Neurosporene <=> Lycopene. all-trans-Neurosporene + Reduced acceptor + Oxygen <=> Lycopene + Acceptor + 2 H2O (R04800, EC 1.3.99.26, 1.3.99.31). Catalysed by phytoene desaturase: crtI.
* (5S,6S)-6-Amino-5-hydroxycyclohexa-1,3-diene-1-carboxylate <=> (1R,6S)-6-Amino-5-oxocyclohex-2-ene-1-carboxylate (R09707, EC 5.3.3.17). Catalysed by trans-2,3-dihydro-3-hydroxyanthranilate isomerase: CLZ_12135.
* Glycolate + Oxygen <=> Glyoxylate + Hydrogen peroxide (R00475, EC 1.1.3.15). Catalysed by glycolate dehydrogenase FAD-linked subunit: CLZ_03930; glycolate dehydrogenase FAD-binding subunit: glcE (CLZ_24020); glycolate dehydrogenase iron-sulfur subunit: CLZ_14510.
* Glycine <=> L-Serine. 5,10-Methylenetetrahydrofolate + Glycine + H2O <=> Tetrahydrofolate + L-Serine (R00945, EC 2.1.2.1). Catalysed by glycine hydroxymethyltransferase: CLZ_14630.
* Hydroxypyruvate <=> D-Glycerate. D-Glycerate + NAD+ <=> Hydroxypyruvate + NADH + H+ (R01388, EC 1.1.1.29). Catalysed by glycerate dehydrogenase: CLZ_08115.
* Glycine <=> Ammonia. Glycine + Tetrahydrofolate + NAD+ <=> 5,10-Methylenetetrahydrofolate + Ammonia + CO2 + NADH + H+ (R01221, EC 1.4.1.27). Catalysed by glycine cleavage system P protein (glycine dehydrogenase): gcvP (CLZ_03575); dihydrolipoyl dehydrogenase: CLZ_07350, lpdA (CLZ_12760); glycine cleavage system T protein (aminomethyltransferase): gcvT (CLZ_03585); glycine cleavage system H protein: gcvH (CLZ_03580).
* Demethylmenaquinol <=> Menaquinol. Demethylmenaquinol + S-Adenosyl-L-methionine <=> Menaquinol + S-Adenosyl-L-homocysteine (R09736, EC 2.1.1.163). Catalysed by demethylmenaquinone methyltransferase / 2-methoxy-6-polyprenyl-1,4-benzoquinol methylase: ubiE (CLZ_19380).
* 4-Hydroxybenzoate + all-trans-Polyprenyl diphosphate <=> 4-Hydroxy-3-polyprenylbenzoate. all-trans-Polyprenyl diphosphate + 4-Hydroxybenzoate <=> 4-Hydroxy-3-polyprenylbenzoate + Diphosphate (R05000, EC 2.5.1.39). Catalysed by 4-hydroxybenzoate polyprenyltransferase: CLZ_03795.
* 2-Polyprenyl-6-hydroxyphenol <=> 2-Polyprenyl-6-methoxyphenol. 2-Polyprenyl-6-hydroxyphenol + S-Adenosyl-L-methionine <=> 2-Polyprenyl-6-methoxyphenol + S-Adenosyl-L-homocysteine (R08769, EC 2.1.1.222). Catalysed by 2-polyprenyl-6-hydroxyphenyl methylase / 3-demethylubiquinone-9 3-methyltransferase: ubiG (CLZ_04115).
* 2-Methoxy-6-all-trans-polyprenyl-1,4-benzoquinol <=> 5-Methoxy-2-methyl-3-(all-trans-polyprenyl)benzene-1,4-diol. S-Adenosyl-L-methionine + 2-Methoxy-6-all-trans-polyprenyl-1,4-benzoquinol <=> S-Adenosyl-L-homocysteine + 5-Methoxy-2-methyl-3-(all-trans-polyprenyl)benzene-1,4-diol (R09737, EC 2.1.1.201). Catalysed by demethylmenaquinone methyltransferase / 2-methoxy-6-polyprenyl-1,4-benzoquinol methylase: ubiE.
* 3-Demethylubiquinol <=> Ubiquinol. S-Adenosyl-L-methionine + 3-Demethylubiquinol <=> S-Adenosyl-L-homocysteine + Ubiquinol (R12657, EC 2.1.1.64). Catalysed by 2-polyprenyl-6-hydroxyphenyl methylase / 3-demethylubiquinone-9 3-methyltransferase: ubiG.
* D-Mannose 6-phosphate <=> D-Mannose 1-phosphate (R01818, EC 5.4.2.8). Catalysed by phosphomannomutase / phosphoglucomutase: CLZ_20335.
* GDP-mannose <=> GDP-L-galactose (R00889, EC 5.1.3.18). Catalysed by GDP-D-mannose 3', 5'-epimerase: CLZ_20365.
* Glycine <=> 5-Aminolevulinate. Succinyl-CoA + Glycine <=> 5-Aminolevulinate + CoA + CO2 (R00830, EC 2.3.1.37). Catalysed by 5-aminolevulinate synthase: hemA (CLZ_08840), hemA (CLZ_24105).
* Anthraniloyl-CoA <=> 2-Methylquinolin-4-ol. Anthraniloyl-CoA + 2 Malonyl-CoA <=> 2-Methylquinolin-4-ol + 3 CO2 + 3 CoA (R12049, EC 2.3.1.-). Catalysed by acyl carrier protein: CLZ_02275.
* Indoleglycerol phosphate <=> Indole. Indoleglycerol phosphate <=> Indole + D-Glyceraldehyde 3-phosphate (R02340, EC 4.2.1.20). Catalysed by tryptophan synthase alpha chain: CLZ_22275.
* L-Methionine <=> S-Adenosyl-L-methionine. Orthophosphate + Diphosphate + S-Adenosyl-L-methionine <=> ATP + L-Methionine + H2O (R00177, EC 2.5.1.6). Catalysed by S-adenosylmethionine synthetase: CLZ_15260.
* gamma-Carotene <=> 1'-Hydroxy-gamma-carotene. gamma-Carotene + H2O <=> 1'-Hydroxy-gamma-carotene (R07516, EC 4.2.1.131). Catalysed by carotenoid 1,2-hydratase: CLZ_12420.
* 1'-Hydroxy-1',2'-dihydro-beta,psi-caroten-4'-one <=> Thiothece-474. 1'-Hydroxy-1',2'-dihydro-beta,psi-caroten-4'-one + S-Adenosyl-L-methionine <=> Thiothece-474 + S-Adenosyl-L-homocysteine (R12753, EC 2.1.1.210). Catalysed by demethylspheroidene O-methyltransferase: CLZ_12435.
* L-Arogenate <=> L-Tyrosine. L-Arogenate + NAD+ <=> L-Tyrosine + CO2 + NADH + H+ (R00732, EC 1.3.1.43). Catalysed by cyclohexadieny/prephenate dehydrogenase: CLZ_07645.
* L-Arogenate <=> L-Phenylalanine. L-Arogenate <=> L-Phenylalanine + H2O + CO2 (R00691, EC 4.2.1.51). Catalysed by prephenate dehydratase: CLZ_01770.
* 3-Dehydroshikimate <=> 3,4-Dihydroxybenzoate. 3-Dehydroshikimate <=> 3,4-Dihydroxybenzoate + H2O (R01627, EC 4.2.1.118). Catalysed by 3-dehydroshikimate dehydratase: CLZ_18065.
* N8,N'8-Citryl-bis(spermidine) => N1-(3,4-Dihydroxybenzoyl)-N8,N'8-citryl-bis(spermidine). N8,N'8-Citryl-bis(spermidine) + 3,4-Dihydroxybenzoyl-[aryl-carrier protein] <=> N1-(3,4-Dihydroxybenzoyl)-N8,N'8-citryl-bis(spermidine) + Aryl-carrier protein (R12600). Catalysed by petrobactin synthase: CLZ_18060.
* N-Citryl-spermidine + 3,4-Dihydroxybenzoyl-[aryl-carrier protein] => N1-(3,4-Dihydroxybenzoyl)-N8-citryl spermidine. N-Citryl-spermidine + 3,4-Dihydroxybenzoyl-[aryl-carrier protein] <=> N1-(3,4-Dihydroxybenzoyl)-N8-citryl spermidine + Aryl-carrier protein (R12597). Catalysed by petrobactin synthase: CLZ_18060.
* N1-(3,4-Dihydroxybenzoyl)-N8,N'8-citryl-bis(spermidine) => Petrobactin. N1-(3,4-Dihydroxybenzoyl)-N8,N'8-citryl-bis(spermidine) + 3,4-Dihydroxybenzoyl-[aryl-carrier protein] <=> Petrobactin + Aryl-carrier protein (R12601). Catalysed by petrobactin synthase: CLZ_18060.
* L-Glutamate + L-Cysteine => gamma-L-Glutamyl-L-cysteine. ATP + L-Glutamate + L-Cysteine <=> ADP + Orthophosphate + gamma-L-Glutamyl-L-cysteine (R00894, EC 6.3.2.2). Catalysed by glutamate---cysteine ligase: CLZ_03815.
* L-Histidine => Hercynine. L-Histidine + 3 S-Adenosyl-L-methionine + H+ <=> Hercynine + 3 S-Adenosyl-L-homocysteine (R01169, EC 2.1.1.44). Catalysed by L-histidine Nalpha-methyltransferase: egtD (CLZ_11055), egtD (CLZ_14860).
* trans,trans-Farnesyl diphosphate <=> all-trans-Octaprenyl diphosphate. trans,trans-Farnesyl diphosphate + 5 Isopentenyl diphosphate <=> all-trans-Octaprenyl diphosphate + 5 Diphosphate (R09248, EC 2.5.1.90). Catalysed by octaprenyl-diphosphate synthase: CLZ_14300.
* Acyl-carrier protein + Malonyl-CoA <=> Malonyl-[acyl-carrier protein]. Malonyl-CoA + Acyl-carrier protein <=> CoA + Malonyl-[acyl-carrier protein] (R01626, EC 2.3.1.39). Catalysed by [acyl-carrier-protein] S-malonyltransferase: CLZ_00190, fabD (CLZ_02265).
* Acetyl-CoA <=> Malonyl-CoA. ATP + Acetyl-CoA + HCO3- <=> ADP + Orthophosphate + Malonyl-CoA (R00742, EC 6.4.1.2). Catalysed by acetyl-CoA carboxylase, biotin carboxylase subunit: accC (CLZ_04870); acetyl-CoA carboxylase carboxyl transferase subunit beta: CLZ_22270; acetyl-CoA carboxylase biotin carboxyl carrier protein: accB (CLZ_04865).
* Acetate <=> Acetyl-CoA. ATP + Acetate + CoA <=> AMP + Diphosphate + Acetyl-CoA (R00235, EC 6.2.1.1). Catalysed by acetyl-CoA synthetase: acs (CLZ_11580), CLZ_22210.
* cis-beta-D-Glucosyl-2-hydroxycinnamate <=> cis-2-Hydroxycinnamate. cis-beta-D-Glucosyl-2-hydroxycinnamate + H2O <=> cis-2-Hydroxycinnamate + D-Glucose (R04998, EC 3.2.1.21). Catalysed by beta-glucosidase: CLZ_11330.
* Acetaldehyde <=> Acetate. Acetaldehyde + NADP+ + H2O <=> Acetate + NADPH + H+ (R00711, EC 1.2.1.-). Catalysed by aldehyde dehydrogenase: CLZ_15810.
* Malonyl-CoA <=> Dodecanoyl-[acyl-carrier protein]. Malonyl-CoA + Acetyl-CoA <=> Dodecanoyl-[acyl-carrier protein] (R11671). Catalysed by enoyl-[acyl-carrier protein] reductase I: fabI (CLZ_02135), fabI (CLZ_21225); [acyl-carrier-protein] S-malonyltransferase: CLZ_00190, fabD.
* L-Aspartate <=> Oxaloacetate. L-Aspartate + 2-Oxoglutarate <=> Oxaloacetate + L-Glutamate (R00355, EC 2.6.1.1). Catalysed by aspartate aminotransferase: CLZ_09250.
* Oxaloacetate <=> Phosphoenolpyruvate. ATP + Oxaloacetate <=> ADP + Phosphoenolpyruvate + CO2 (R00341, EC 4.1.1.49). Catalysed by phosphoenolpyruvate carboxykinase (ATP): CLZ_07400.
* Pyruvate <=> Phosphoenolpyruvate. ATP + Pyruvate <=> ADP + Phosphoenolpyruvate (R00200, EC 2.7.1.40). Catalysed by pyruvate kinase: pyk (CLZ_12515).
* Pyruvate <=> Acetyl-CoA. Pyruvate + CoA + NAD+ <=> Acetyl-CoA + CO2 + NADH + H+ (R00209, EC 1.2.1.104). Catalysed by pyruvate dehydrogenase E1 component subunit alpha: pdhA (CLZ_12740); pyruvate dehydrogenase E1 component subunit beta: CLZ_12745; dihydrolipoyl dehydrogenase: CLZ_07350, lpdA; pyruvate dehydrogenase E2 component (dihydrolipoyllysine-residue acetyltransferase): CLZ_12755.
* L-Tyrosine <=> 3-(4-Hydroxyphenyl)pyruvate. L-Tyrosine + 2-Oxoglutarate <=> 3-(4-Hydroxyphenyl)pyruvate + L-Glutamate (R00734, EC 2.6.1.1, 2.6.1.9). Catalysed by aspartate aminotransferase: CLZ_09250; histidinol-phosphate aminotransferase: CLZ_07640.
* Geranylgeranyl diphosphate <=> Phytyl diphosphate. Geranylgeranyl diphosphate + 3 H+ + 3 NADPH <=> Phytyl diphosphate + 3 NADP+ (R02063, EC 1.3.1.83). Catalysed by geranylgeranyl diphosphate/geranylgeranyl-bacteriochlorophyllide a reductase: CLZ_24195.
* all-trans-Neurosporene <=> Chloroxanthin. all-trans-Neurosporene + H2O <=> Chloroxanthin (R07532, EC 4.2.1.131). Catalysed by carotenoid 1,2-hydratase: CLZ_12420.
* Chloroxanthin <=> 3,4-Dihydrospheroidene. Chloroxanthin + S-Adenosyl-L-methionine <=> 3,4-Dihydrospheroidene + S-Adenosyl-L-homocysteine (R07533, EC 2.1.1.210). Catalysed by demethylspheroidene O-methyltransferase: CLZ_12435.
* Chloroxanthin <=> Demethylspheroidene (R07534, EC 1.3.99.27). Catalysed by 1-hydroxycarotenoid 3,4-desaturase: crtI.
* Demethylspheroidene <=> Spheroidene. Demethylspheroidene + S-Adenosyl-L-methionine <=> Spheroidene + S-Adenosyl-L-homocysteine (R07535, EC 2.1.1.210). Catalysed by demethylspheroidene O-methyltransferase: CLZ_12435.
* Spheroidene <=> Hydroxyspheroidene. Spheroidene + H2O <=> Hydroxyspheroidene (R07536, EC 4.2.1.131). Catalysed by carotenoid 1,2-hydratase: CLZ_12420.
* Spheroidenone <=> Hydroxyspheroidenone. Spheroidenone + H2O <=> Hydroxyspheroidenone (R07539, EC 4.2.1.131). Catalysed by carotenoid 1,2-hydratase: CLZ_12420.
* Dimethylallyl diphosphate <=> tRNA containing 6-isopentenyladenosine. Dimethylallyl diphosphate + tRNA adenine <=> Diphosphate + tRNA containing 6-isopentenyladenosine (R01122, EC 2.5.1.75). Catalysed by tRNA dimethylallyltransferase: miaA (CLZ_12045).
* Dimethylallyl diphosphate <=> 1-Hydroxy-2-methyl-2-butenyl 4-diphosphate. Dimethylallyl diphosphate + 2 Oxidized ferredoxin + H2O <=> 1-Hydroxy-2-methyl-2-butenyl 4-diphosphate + 2 Reduced ferredoxin + 2 H+ (R08210, EC 1.17.7.4). Catalysed by 4-hydroxy-3-methylbut-2-en-1-yl diphosphate reductase: ispH.
* Menaquinone <=> Menaquinol. Menaquinone + H+ + NADH <=> Menaquinol + NAD+ (R02964, EC 1.6.5.2). Catalysed by NAD(P)H dehydrogenase (quinone): wrbA (CLZ_21160); NAD(P)H dehydrogenase (quinone): CLZ_19855.
* Phylloquinol <=> Phylloquinone. Phylloquinone + NADH + H+ <=> Phylloquinol + NAD+ (R03816, EC 1.6.5.2). Catalysed by NAD(P)H dehydrogenase (quinone): wrbA; NAD(P)H dehydrogenase (quinone): CLZ_19855.
* 2-Oxoglutarate <=> Succinyl-CoA. 2-Oxoglutarate + CoA + NAD+ <=> Succinyl-CoA + CO2 + NADH + H+ (R08549, EC 1.2.1.105). Catalysed by 2-oxoglutarate dehydrogenase E1 component: CLZ_07365; dihydrolipoyl dehydrogenase: CLZ_07350, lpdA; 2-oxoglutarate dehydrogenase E2 component (dihydrolipoamide succinyltransferase): odhB (CLZ_07360).
* L-Glutamate <=> 2-Oxoglutarate. 2 L-Glutamate + NADP+ <=> L-Glutamine + 2-Oxoglutarate + NADPH + H+ (R00114, EC 1.4.1.13). Catalysed by glutamate synthase (NADPH) large chain: gltB (CLZ_15075); glutamate synthase (NADPH) small chain: gltD (CLZ_15080).
* L-Glutamate <=> L-Glutamyl 5-phosphate. ATP + L-Glutamate <=> ADP + L-Glutamyl 5-phosphate (R00239, EC 2.7.2.11). Catalysed by glutamate 5-kinase: CLZ_13110.
* N-Acetyl-L-glutamate <=> N-Acetyl-L-glutamate 5-phosphate. ATP + N-Acetyl-L-glutamate <=> ADP + N-Acetyl-L-glutamate 5-phosphate (R02649, EC 2.7.2.8). Catalysed by acetylglutamate kinase: argB (CLZ_10615).
* Uroporphyrinogen I <=> Coproporphyrinogen I. Uroporphyrinogen I <=> Coproporphyrinogen I + 4 CO2 (R04972, EC 4.1.1.37). Catalysed by uroporphyrinogen decarboxylase: CLZ_06825.
* Protoporphyrin <=> Magnesium protoporphyrin. ATP + Protoporphyrin + Magnesium cation + H2O <=> ADP + Orthophosphate + Magnesium protoporphyrin + 2 H+ (R03877, EC 6.6.1.1). Catalysed by magnesium chelatase subunit H: CLZ_24155; magnesium chelatase subunit D: CLZ_13785; magnesium chelatase subunit I: bchI (CLZ_11285).
* Magnesium protoporphyrin <=> Magnesium protoporphyrin monomethyl ester. S-Adenosyl-L-methionine + Magnesium protoporphyrin <=> S-Adenosyl-L-homocysteine + Magnesium protoporphyrin monomethyl ester (R04237, EC 2.1.1.11). Catalysed by magnesium-protoporphyrin O-methyltransferase: CLZ_24145.
* Magnesium protoporphyrin monomethyl ester <=> 13(1)-Hydroxy-magnesium-protoporphyrin IX 13-monomethyl ester. Magnesium protoporphyrin monomethyl ester + NADPH + H+ + Oxygen <=> 13(1)-Hydroxy-magnesium-protoporphyrin IX 13-monomethyl ester + NADP+ + H2O (R06265, EC 1.14.13.81). Catalysed by magnesium-protoporphyrin IX monomethyl ester (oxidative) cyclase: acsF (CLZ_24115).
* 13(1)-Hydroxy-magnesium-protoporphyrin IX 13-monomethyl ester <=> 13(1)-Oxo-magnesium-protoporphyrin IX 13-monomethyl ester. 13(1)-Hydroxy-magnesium-protoporphyrin IX 13-monomethyl ester + NADPH + H+ + Oxygen <=> 13(1)-Oxo-magnesium-protoporphyrin IX 13-monomethyl ester + NADP+ + 2 H2O (R06266, EC 1.14.13.81). Catalysed by magnesium-protoporphyrin IX monomethyl ester (oxidative) cyclase: acsF.
* 13(1)-Oxo-magnesium-protoporphyrin IX 13-monomethyl ester <=> Divinylprotochlorophyllide. 13(1)-Oxo-magnesium-protoporphyrin IX 13-monomethyl ester + NADPH + H+ + Oxygen <=> Divinylprotochlorophyllide + NADP+ + 2 H2O (R06267, EC 1.14.13.81). Catalysed by magnesium-protoporphyrin IX monomethyl ester (oxidative) cyclase: acsF.
* Heme <=> Heme O. Heme + H2O + trans,trans-Farnesyl diphosphate <=> Heme O + Diphosphate (R07411, EC 2.5.1.141). Catalysed by heme o synthase: CLZ_15050.
* Heme O <=> Heme A. Heme O + H2O + 2 Acceptor <=> Heme A + 2 Reduced acceptor (R07412, EC 1.17.99.9). Catalysed by heme a synthase: CLZ_07570.
* Heme <=> Biliverdin-IX-delta. Heme + 3 Reduced acceptor + 3 Oxygen <=> Biliverdin-IX-delta + CO + Fe2+ + 3 Acceptor + 3 H2O (R11816, EC 1.14.99.58). Catalysed by heme oxygenase (biliverdin-IX-beta and delta-forming): CLZ_05200.
* 3-Phospho-D-glycerate <=> 3-Phospho-D-glyceroyl phosphate. ATP + 3-Phospho-D-glycerate <=> ADP + 3-Phospho-D-glyceroyl phosphate (R01512, EC 2.7.2.3). Catalysed by phosphoglycerate kinase: pgk (CLZ_10750).
* 3-Phospho-D-glycerate <=> 3-Phosphonooxypyruvate. 3-Phospho-D-glycerate + NAD+ <=> 3-Phosphonooxypyruvate + NADH + H+ (R01513, EC 1.1.1.95). Catalysed by D-3-phosphoglycerate dehydrogenase / 2-oxoglutarate reductase: CLZ_02835, serA (CLZ_05510).
* L-Serine <=> Pyruvate. L-Serine <=> Pyruvate + Ammonia (R00220, EC 4.3.1.17, 4.3.1.19). Catalysed by L-serine dehydratase: CLZ_17950; threonine dehydratase: ilvA (CLZ_13895).
* L-Serine <=> O-Phospho-L-serine. O-Phospho-L-serine + H2O <=> L-Serine + Orthophosphate (R00582, EC 3.1.3.3). Catalysed by phosphoserine phosphatase: serB (CLZ_12050).
* O-Phospho-L-serine <=> 3-Phosphonooxypyruvate. O-Phospho-L-serine + 2-Oxoglutarate <=> 3-Phosphonooxypyruvate + L-Glutamate (R04173, EC 2.6.1.52). Catalysed by phosphoserine aminotransferase: CLZ_02830.
* L-Cystathionine <=> L-Homocysteine. L-Cystathionine + H2O <=> L-Homocysteine + Ammonia + Pyruvate (R01286, EC 4.4.1.13). Catalysed by cysteine-S-conjugate beta-lyase: metC (CLZ_21030).
* L-Homocysteine <=> L-Methionine. 5-Methyltetrahydrofolate + L-Homocysteine <=> Tetrahydrofolate + L-Methionine (R00946, EC 2.1.1.13). Catalysed by 5-methyltetrahydrofolate--homocysteine methyltransferase: metH (CLZ_07600).
* 2-(2'-Methylthio)ethylmalic acid <=> 3-(2'-Methylthio)ethylmalic acid (R08620, EC 4.2.1.170). Catalysed by 3-isopropylmalate/(R)-2-methylmalate dehydratase large subunit: leuC.
* D-Glycerate <=> 2-Phospho-D-glycerate. D-Glycerate + ATP <=> 2-Phospho-D-glycerate + ADP (R08572, EC 2.7.1.165). Catalysed by glycerate 2-kinase: CLZ_12530.
* 2-Phospho-D-glycerate <=> Phosphoenolpyruvate. 2-Phospho-D-glycerate <=> Phosphoenolpyruvate + H2O (R00658, EC 4.2.1.11). Catalysed by enolase 1/2/3: CLZ_12730.
* Ammonia <=> L-Glutamine. L-Glutamine + H2O <=> L-Glutamate + Ammonia (R00256, EC 3.5.1.2, 6.3.5.5). Catalysed by glutaminase: CLZ_10785; carbamoyl-phosphate synthase large subunit: carB; carbamoyl-phosphate synthase small subunit: carA; phosphoribosylformylglycinamidine synthase subunit PurQ / glutaminase: purQ (CLZ_02510).
* L-Proline <=> (S)-1-Pyrroline-5-carboxylate. L-Proline + NAD+ <=> (S)-1-Pyrroline-5-carboxylate + NADH + H+ (R01248, EC 1.5.1.2). Catalysed by pyrroline-5-carboxylate reductase: CLZ_18100.
* L-Proline <=> (S)-1-Pyrroline-5-carboxylate. L-Proline + NADP+ <=> (S)-1-Pyrroline-5-carboxylate + NADPH + H+ (R01251, EC 1.5.1.2). Catalysed by pyrroline-5-carboxylate reductase: CLZ_18100.
* L-Proline <=> (S)-1-Pyrroline-5-carboxylate. L-Proline + Quinone <=> (S)-1-Pyrroline-5-carboxylate + Hydroquinone (R01253, EC 1.5.5.2). Catalysed by RHH-type transcriptional regulator, proline utilization regulon repressor / proline dehydrogenase / delta 1-pyrroline-5-carboxylate dehydrogenase: putA (CLZ_01685).
* ATP + Glycerol <=> ADP + sn-Glycerol 3-phosphate (R00847, EC 2.7.1.30). Catalysed by glycerol kinase: glpK (CLZ_20050).
* ATP + Glycerone <=> ADP + Glycerone phosphate (R01011, EC 2.7.1.29). Catalysed by glycerone kinase: CLZ_04550.
* CDP-diacylglycerol <=> Phosphatidylserine. CDP-diacylglycerol + L-Serine <=> CMP + Phosphatidylserine (R01800, EC 2.7.8.8). Catalysed by CDP-diacylglycerol---serine O-phosphatidyltransferase: CLZ_23780.
* Phosphatidate <=> CDP-diacylglycerol. CTP + Phosphatidate <=> Diphosphate + CDP-diacylglycerol (R01799, EC 2.7.7.41). Catalysed by phosphatidate cytidylyltransferase: CLZ_09325.
* 1,2-Diacyl-sn-glycerol <=> Phosphatidate. ATP + 1,2-Diacyl-sn-glycerol <=> ADP + Phosphatidate (R02240, EC 2.7.1.107). Catalysed by diacylglycerol kinase (ATP): CLZ_14830.
* ADP <=> ATP. ATP + NDP <=> ADP + Nucleoside triphosphate (R00331, EC 2.7.4.6). Catalysed by nucleoside-diphosphate kinase: CLZ_08965.
* L-Glutamate 5-semialdehyde <=> L-Glutamyl 5-phosphate. L-Glutamate 5-semialdehyde + Orthophosphate + NADP+ <=> L-Glutamyl 5-phosphate + NADPH + H+ (R03313, EC 1.2.1.41). Catalysed by glutamate-5-semialdehyde dehydrogenase: CLZ_13115.
* N-Acetyl-L-glutamate 5-semialdehyde <=> N-Acetyl-L-glutamate 5-phosphate. N-Acetyl-L-glutamate 5-semialdehyde + Orthophosphate + NADP+ <=> N-Acetyl-L-glutamate 5-phosphate + NADPH + H+ (R03443, EC 1.2.1.38). Catalysed by N-acetyl-gamma-glutamyl-phosphate reductase: argC (CLZ_22425).
* L-Ornithine <=> Putrescine. L-Ornithine <=> Putrescine + CO2 (R00670, EC 4.1.1.17). Catalysed by ornithine decarboxylase: CLZ_09125.
* sn-Glycerol 3-phosphate <=> Glycerone phosphate. sn-Glycerol 3-phosphate + NAD+ <=> Glycerone phosphate + NADH + H+ (R00842, EC 1.1.1.94). Catalysed by glycerol-3-phosphate dehydrogenase (NAD(P)+): CLZ_03180.
* sn-Glycerol 3-phosphate <=> Glycerone phosphate. sn-Glycerol 3-phosphate + NADP+ <=> Glycerone phosphate + NADPH + H+ (R00844, EC 1.1.1.94). Catalysed by glycerol-3-phosphate dehydrogenase (NAD(P)+): CLZ_03180.
* sn-Glycerol 3-phosphate <=> Glycerone phosphate. sn-Glycerol 3-phosphate + FAD <=> Glycerone phosphate + FADH2 (R00848, EC 1.1.5.3). Catalysed by glycerol-3-phosphate dehydrogenase: CLZ_24045.
* sn-Glycerol 3-phosphate <=> 1-Acyl-sn-glycerol 3-phosphate. Acyl phosphate + sn-Glycerol 3-phosphate <=> 1-Acyl-sn-glycerol 3-phosphate + Orthophosphate (R12241, EC 2.3.1.275). Catalysed by acyl phosphate:glycerol-3-phosphate acyltransferase: plsY (CLZ_15300).
* D-Ribulose 5-phosphate <=> D-Xylulose 5-phosphate (R01529, EC 5.1.3.1). Catalysed by ribulose-phosphate 3-epimerase: CLZ_04280.

Name of this pathway: Biosynthesis of secondary metabolites - Methylobacterium sp. CLZ
KEGG pathway mecl01110
